One subsystem of L_lactis_310 (DriesClose/Validation-PaRMMoSaHN), a genome-scale metabolic model of an organism or community that the file does not name: 4 reactions and 3 genes.

reaction | equation | compartment | EC | gene rule | PMID
UDPglucose 4-epimerase | UDP-glucose ⇌ UDP-galactose | cytosol | 5.1.3.2 | MAHDIM_11410 | -
UDP-D-galactopyranose furanomutase | UDP-galactose ⇌ UDP-D-galacto-1,4-furanose | cytosol | 5.4.99.9 | MAHDIM_01715 | -
UDP-N-acetyl-D-glucosamine 4-epimerase | UDP-N-acetylglucosamine ⇌ UDP-N-acetyl-D-galactosamine | cytosol | 5.1.3.2 | MAHDIM_01670 or MAHDIM_11410 | -
dTDPglucose 4-epimerase | dTDPglucose ⇌ dTDP-galactose | cytosol | 5.1.3.2 | MAHDIM_11410 | -

Subsystem: mycolyl-arabinogalactan-peptidoglycan complex biosynthesis